Putative Transporters in Serratia rubidaea 1122
Subsystem of EMBL GEMs Serratia rubidaea 1122, a genome-scale metabolic model of Serratia rubidaea 1122. It holds 3 reactions and 3 genes.
The model file names no subsystems; reactions are grouped by the subsystem or pathway that their identifiers have in BiGG, VMH, KEGG or MetaCyc, so a group may be only a fragment of its pathway.

reaction | equation | compartment | EC | gene rule | PMID
Cyanate transport via proton symport | Cyanate [extracellular space] + H+ [extracellular space] => Cyanate [cytosol] + H+ [cytosol] | several | - | WP_061321769.1 | -
D-galactarte transport via proton symport, reversible | D-Galactarate [extracellular space] + H+ [extracellular space] <=> D-Galactarate [cytosol] + H+ [cytosol] | several | - | WP_061321945.1 | -
D-glucarate transport via proton symport, reversible | D-Glucarate [extracellular space] + H+ [extracellular space] <=> D-Glucarate [cytosol] + H+ [cytosol] | several | - | I6G83_RS10720 or WP_061321945.1 | -